Retinol metabolism in Pseudomonas aeruginosa
Subsystem of Pseudomonas_aeruginosa_W60856_SEED_model (liaochen1988/Source_code_for_Pseudomonas_Metabolomics_Paper), a genome-scale metabolic model of Pseudomonas aeruginosa. It holds 7 reactions and 10 genes.
The model file names no subsystems; reactions are grouped by the subsystem or pathway that their identifiers have in BiGG, VMH, KEGG or MetaCyc, so a group may be only a fragment of its pathway.

1. Palmitoyl-CoA:retinol O-acyltransferase, EC 2.3.1.76
   Palmitoyl-CoA + Retinol ⇌ CoA + Retinol palmitate  (cytosol_0)
   Genes: fig|287.6620.peg.1704

2. beta-Carotene:oxygen 15,15'-oxidoreductase (bond-cleaving), EC 1.13.11.63, 1.14.99.36
   O2 + beta-Carotene ⇌ 2 Retinal  (cytosol_0)
   Genes: fig|287.6620.peg.1586

3. Retinol:NAD+ oxidoreductase, EC 1.1.1.1, 1.1.1.105
   NAD + Retinol ⇌ NADH + H+ + Retinal  (cytosol_0)
   Genes: fig|287.6620.peg.3577 or fig|287.6620.peg.3890 or fig|287.6620.peg.6361 or fig|287.6620.peg.3763 or fig|287.6620.peg.4794 or fig|287.6620.peg.3578 or fig|287.6620.peg.6112

4. retinal:NAD+ oxidoreductase, EC 1.2.1.36
   H2O + NAD + Retinal ⇌ NADH + 2 H+ + Tretin M  (cytosol_0)
   Genes: fig|287.6620.peg.962

5. Acyl-CoA:retinol O-acyltransferase, EC 2.3.1.76
   Retinol + Acyl-CoA ⇌ CoA + H+ + Retinyl ester  (cytosol_0)
   Genes: fig|287.6620.peg.1704

6. Palmitoyl-CoA:retinol O-acyltransferase, EC 2.3.1.76
   Palmitoyl-CoA + 11-cis-Retinol ⇌ CoA + 11-cis-Retinyl palmitate  (cytosol_0)
   Genes: fig|287.6620.peg.1704

7. retinal:NAD+ oxidoreductase, EC 1.2.1.36
   H2O + NAD + 9-cis-Retinal ⇌ NADH + 2 H+ + 9-cis-Retinoic acid  (cytosol_0)
   Genes: fig|287.6620.peg.962